One subsystem of AGORA2 Streptococcus pneumoniae GA41277, a genome-scale metabolic model of Streptococcus pneumoniae GA41277, version 2.01: 20 reactions and 8 genes.

1. Amylomaltase (maltotriose), EC 2.4.1.25
   Maltose + maltotriose -> D-glucose + Maltotetraose  (cytosol)
   Genes: SPAR67_RS14090

2. beta-glucosidase (methyl-alpha-D-glucoside), EC 3.2.1.21
   H2O + alpha-Methyl-D-glucoside <-> D-glucose + methanol  (cytosol)
   Genes: SPAR67_RS05215 or SPAR67_RS13570

3. beta-glucosidase, EC 3.2.1.21
   H2O + beta-Methylglucoside <-> D-glucose + methanol  (cytosol)
   Genes: SPAR67_RS05215 or SPAR67_RS13570

4. Amylomaltase (maltotetraose), EC 2.4.1.25
   Maltose + Maltotetraose -> D-glucose + maltopentaose  (cytosol)
   Genes: SPAR67_RS14090

5. Amylomaltase (maltopentaose), EC 2.4.1.25
   Maltose + maltopentaose -> D-glucose + Maltohexaose  (cytosol)
   Genes: SPAR67_RS14090

6. Amylomaltase (maltohexaose), EC 2.4.1.25
   Maltose + Maltohexaose -> D-glucose + maltoheptaose  (cytosol)
   Genes: SPAR67_RS14090

7. Maltodextrin phosphorylase (maltoheptaose), EC 2.4.1.1
   maltoheptaose + phosphate <-> D-Glucose 1-phosphate + Maltohexaose  (cytosol)
   Genes: SPAR67_RS14085

8. Maltodextrin phosphorylase (maltopentaose), EC 2.4.1.1
   maltopentaose + phosphate <-> D-Glucose 1-phosphate + Maltotetraose  (cytosol)
   Genes: SPAR67_RS14085

9. Maltodextrin phosphorylase (maltohexaose), EC 2.4.1.1
   Maltohexaose + phosphate <-> D-Glucose 1-phosphate + maltopentaose  (cytosol)
   Genes: SPAR67_RS14085

10. Alpha-Amylase, Extracellular (Glygn2 -> Glygn4)
   glycogen, structure 2 (glycogenin-1,6-{7[1,4-Glc], 4[1,4-Glc]}) + 8 H2O -> 8 D-glucose + glycogen, structure 4 (glycogenin-1,6-{2[1,4-Glc], [1,4-Glc]})  (extracellular space)

11. Oligo-1, 6-Glucosidase (Glygn4 -> Glygn5), Extracellular
   glycogen, structure 4 (glycogenin-1,6-{2[1,4-Glc], [1,4-Glc]}) + H2O -> D-glucose + glycogen, structure 5 (glycogenin-2[1,4-Glc])  (extracellular space)

12. Glucoamylase, Extracellular (Glygn5 -> Malt)
   glycogen, structure 5 (glycogenin-2[1,4-Glc]) + H2O -> Tyr-194 of apo-glycogenin protein (primer for glycogen synthesis) + Maltose  (extracellular space)

13. 1,4-beta-D-Glucan glucohydrolase, EC 3.2.1.21
   cellobiose + H2O -> 2 D-glucose  (cytosol)
   Genes: SPAR67_RS13570 or SPAR67_RS05215

14. beta-fructofuranosidase, EC 3.2.1.26
   H2O + Sucrose 6-phosphate -> D-Fructose + D-Glucose 6-phosphate  (cytosol)

15. glycogen synthase (ADPGlc), EC 2.4.1.21
   ADP alpha-D-glucoside(2-) -> ADP + Glycogen + H+  (cytosol)
   Genes: SPAR67_RS09045

16. glycogen phosphorylase
   Glycogen + phosphate -> D-Glucose 1-phosphate  (cytosol)
   Genes: SPAR67_RS14085

17. Alpha-Glucosidase, EC 3.2.1.20
   H2O + Maltose -> 2 D-glucose  (cytosol)
   Genes: SPAR67_RS05375

18. maltose-6-phosphate hydrolase, EC 3.2.1.122
   H2O + Maltose 6-phosphate -> D-Glucose 6-phosphate + D-glucose  (cytosol)

19. maltose O-acetyltransferase, EC 2.3.1.79
   Acetyl-CoA + Maltose <-> Acetyl-maltose + CoA  (cytosol)
   Genes: SPAR67_RS12155

20. trehalose-6-phosphate hydrolase, EC 3.2.1.93
   H2O + alpha,alpha-Trehalose 6-phosphate -> D-Glucose 6-phosphate + D-glucose  (cytosol)
   Genes: SPAR67_RS12725

Genes: SPAR67_RS14090, SPAR67_RS13570, SPAR67_RS05215, SPAR67_RS14085, SPAR67_RS09045, SPAR67_RS05375, SPAR67_RS12155, SPAR67_RS12725

Subsystem: Starch and sucrose metabolism